One subsystem of KBase model GCF_000026345.1, a genome-scale metabolic model of Escherichia coli IAI39: 3 reactions and 2 genes.
The model file names no subsystems; reactions are grouped by the subsystem or pathway that their identifiers have in BiGG, VMH, KEGG or MetaCyc, so a group may be only a fragment of its pathway.

1. GTP 7,8-8,9-dihydrolase, EC 3.5.4.16
   H2O + GTP → Formate + H+ + 7,8-Dihydroneopterin 3'-triphosphate  (cytosol)
   Genes: ECIAI39_2292
   KEGG R00424

2. ATP:2,3-dihydroxybenzoate adenylyltransferase, EC 2.7.7.58
   ATP + 2,3-Dihydroxybenzoate ⇌ PPi + (2,3-Dihydroxybenzoyl)adenylate  (cytosol)
   Genes: ECIAI39_0571
   KEGG R01504

3. 1,4-dihydroxy-2-naphthoate octaprenyltransferase, EC 2.5.1.74
   1-4-Dihydroxy-2-naphthoate + Farnesylfarnesylgeraniol → CO2 + PPi + 2-Demethylmenaquinol 8  (cytosol)

Genes: ECIAI39_2292, ECIAI39_0571

Subsystem: superpathway of chorismate metabolism